One subsystem of AGORA2 Escherichia coli MP021017 12, a genome-scale metabolic model of Escherichia coli MP021017 12, version 2.01: 6 reactions and 7 genes.

- 4-hydroxybenzoate + H+ ⇌ CO2 + Phenol in the cytosol. 4 hydroxybenzoate carboxy lyase phenol forming, encoded by ECMP02101712_RS02725. MetaNetX MNXR7063.
- 4-nitrophenyl phosphate(2-) + H2O → H+ + phosphate + 4-Hydroxynitrobenzene, p-Nitrophenol in the cytosol. 4-Nitrophenyl phosphate phosphohydrolase (EC 3.1.3.1, 3.1.3.2, 3.1.3.41), encoded by (ECMP02101712_RS21330 or WP_001408452.1) or WP_000985541.1. MetaNetX MNXR6332.
- anthranilate + ATP ⇌ N-Adenylylanthranilate + Diphosphate in the cytosol. ATP:anthranilate N-adenylyltransferase, encoded by ECMP02101712_RS22060.
- 4-Aminobenzoate + 2 H+ + NADPH + O2 → 4-Aminophenol + CO2 + H2O + NADP+ in the cytosol. 4-aminobenzoate,NADPH:oxygen oxidoreductase (1-hydroxylating, decarboxylating), encoded by ECMP02101712_RS01905.
- 4-Aminobenzoate + 2 H+ + NADH + O2 → 4-Aminophenol + CO2 + H2O + NAD+ in the cytosol. 4-aminobenzoate,NADH:oxygen oxidoreductase (1-hydroxylating, decarboxylating), encoded by ECMP02101712_RS01905.
- Benzamide + H2O → benzoate + Ammonium in the cytosol. Acylamide aminohydrolase (EC 3.5.1.4), encoded by ECMP02101712_RS21785. MetaNetX MNXR93869.

Subsystem: Aminobenzoate degradation